One subsystem of Snodgrassella_alvi_wkB2GF (mSoraya/microbial_interactions), a genome-scale metabolic model of Snodgrassella alvi wkB2: 25 reactions and 27 genes.
The model file names no subsystems; reactions are grouped by the subsystem or pathway that their identifiers have in BiGG, VMH, KEGG or MetaCyc, so a group may be only a fragment of its pathway.

- 4-Aminobutanoate + 2-Oxoglutarate => L-Glutamate + Succinic semialdehyde in the cytosol. 4-aminobutyrate transaminase (EC 2.6.1.19), encoded by SALWKB2_RS00840 [WP_025329813_1] or gabT [WP_025330332_1].
- Acetyl-CoA + L-Glutamate => N-Acetyl-L-glutamate + CoA + H+ in the cytosol. N-acetylglutamate synthase (EC 2.3.1.1), encoded by argA [WP_025331187_1] or argJ [WP_025331250_1].
- N-Acetyl-L-glutamate + ATP => N-Acetyl-L-glutamyl 5-phosphate + ADP in the cytosol. Acetylglutamate kinase (EC 2.7.2.8), encoded by argB [WP_025330649_1].
- N-Acetyl-L-glutamate 5-semialdehyde + NADP+ + Phosphate <=> N-Acetyl-L-glutamyl 5-phosphate + H+ + NADPH in the cytosol. N-acetyl-g-glutamyl-phosphate reductase (EC 1.2.1.38), encoded by argC [WP_025330994_1].
- N2-Acetyl-L-ornithine + 2-Oxoglutarate <=> N-Acetyl-L-glutamate 5-semialdehyde + L-Glutamate in the cytosol. Acetylornithine transaminase (EC 2.6.1.11), encoded by SALWKB2_RS07390 [WP_025331031_1].
- N-Acetyl-L-glutamate 5-semialdehyde + H2O => Acetate + L-Glutamate 5-semialdehyde in the cytosol. N-acetylornithine deacetylase, encoded by argE [WP_025331642_1].
- L-Glutamate 5-semialdehyde => 1-Pyrroline-5-carboxylate + H+ + H2O in the cytosol. L-glutamate 5-semialdehyde dehydratase (spontaneous), spontaneous (no gene).
- 1-Pyrroline-5-carboxylate + 2 H+ + NADPH => NADP+ + L-Proline in the cytosol. Pyrroline-5-carboxylate reductase (EC 1.5.1.2), encoded by proC [WP_025329877_1].
- ATP + L-Glutamate => ADP + L-Glutamate 5-phosphate in the cytosol. Glutamate 5-kinase (EC 2.7.2.11), encoded by proB [WP_038648569_1].
- L-Glutamate 5-phosphate + H+ + NADPH => L-Glutamate 5-semialdehyde + NADP+ + Phosphate in the cytosol. Glutamate-5-semialdehyde dehydrogenase (EC 1.2.1.41), encoded by WP_099048805.1.
- H2O + NAD+ + Succinic semialdehyde => 2 H+ + NADH + Succinate in the cytosol. Succinate-semialdehyde dehydrogenase (NAD) (EC 1.2.1.24), encoded by SALWKB2_RS03375 [WP_025330278_1] or SALWKB2_RS03665 [WP_025330331_1] or SALWKB2_RS05850 [WP_025330747_1].
- H2O + NADP+ + Succinic semialdehyde => 2 H+ + NADPH + Succinate in the cytosol. Succinate-semialdehyde dehydrogenase (NADP) (EC 1.2.1.79), encoded by SALWKB2_RS03375 [WP_025330278_1] or SALWKB2_RS03665 [WP_025330331_1] or SALWKB2_RS05850 [WP_025330747_1].
- N2-Acetyl-L-ornithine + H2O => Acetate + Ornithine in the cytosol. Acetylornithine deacetylase (EC 3.5.1.16), encoded by argE [WP_025331642_1].
- Carbamoyl phosphate + Ornithine <=> L-Citrulline + H+ + Phosphate in the cytosol. Ornithine carbamoyltransferase (EC 2.1.3.3), encoded by WP_025331353.1.
- L-Aspartate + ATP + L-Citrulline => AMP + N(omega)-(L-Arginino)succinate + H+ + Diphosphate in the cytosol. Argininosuccinate synthase (EC 6.3.4.5), encoded by argG [WP_025331331_1].
- N(omega)-(L-Arginino)succinate <=> L-Arginine + Fumarate in the cytosol. Argininosuccinate lyase (EC 4.3.2.1), encoded by argH [WP_025330526_1] or argG [WP_025331331_1].
- Ornithine => Ammonium + L-Proline in the cytosol. Ornithine cyclodeaminase (EC 4.3.1.12), no gene assigned.
- S-Adenosyl-L-methionine + H+ => S-Adenosylmethioninamine + CO2 in the cytosol. Adenosylmethionine decarboxylase (EC 4.1.1.50), encoded by speD [WP_025330048_1].
- S-Adenosylmethioninamine + Putrescine => 5-Methylthioadenosine + H+ + Spermidine in the cytosol. Spermidine synthase (EC 2.5.1.16), encoded by SALWKB2_RS02130 [WP_025330044_1] or SALWKB2_RS08045 [WP_025331161_1].
- 5-Methylthioadenosine + H2O => 5-Methylthio-D-ribose + Adenine in the cytosol. Methylthioadenosine nucleosidase (EC 3.2.2.9), encoded by SALWKB2_RS04400 [WP_025330471_1].
- ATP + Reduced glutathione + Spermidine => ADP + Glutathionylspermidine + H+ + Phosphate in the cytosol. Glutathionylspermidine synthetase (EC 6.3.1.8, 6.3.1.9), encoded by SALWKB2_RS12475 [WP_025329955_1].
- Glutathionylspermidine + H2O => Reduced glutathione + Spermidine in the cytosol. Glutathionylspermidine amidase (EC 3.5.1.-, 3.5.1.78), encoded by SALWKB2_RS12475 [WP_025329955_1].
- H2O + L-Prolinylglycine => Glycine + L-Proline in the cytosol. Aminopeptidase (pro-gly), encoded by SALWKB2_RS06780 [WP_025330920_1] or SALWKB2_RS07235 [WP_025331008_1] or pepN [WP_025331592_1].
- 2 ATP + L-Glutamine + H2O + Bicarbonate => 2 ADP + Carbamoyl phosphate + L-Glutamate + 2 H+ + Phosphate in the cytosol. Carbamoyl-phosphate synthase (glutamine-hydrolysing) (EC 6.3.5.5), encoded by carB [WP_025331066_1] or carA [WP_025331068_1] or (carB [WP_025331066_1] and carA [WP_025331068_1]).
- 2-Oxoglutarate + Putrescine => 4-Aminobutanal + L-Glutamate in the cytosol. Putrescine Transaminase (EC 2.6.1.82), encoded by SALWKB2_RS00840 [WP_025329813_1].

Subsystem: Arginine and proline metabolism